Fatty acid biosynthesis - Salmonella enterica subsp. enterica serovar Heidelberg 41578
KEGG pathway seeh00061
Organism: Salmonella enterica subsp. enterica serovar Heidelberg 41578 (Prokaryotes > Bacteria > Enterobacteria > Salmonella)
Projected from a reference pathway through KEGG orthologs, so not all of it need apply to this organism.
Class: Metabolism > Lipid metabolism

Fatty acid biosynthesis, elongation (module M00083, complete in this genome):
Step 1: Acetyl-[acyl-carrier protein] + Malonyl-[acyl-carrier protein] => Acetoacetyl-[acp]. Acetyl-[acyl-carrier protein] + Malonyl-[acyl-carrier protein] <=> Acetoacetyl-[acp] + CO2 + Acyl-carrier protein (R04355, EC 2.3.1.179, 2.3.1.41). Catalysed by 3-oxoacyl-[acyl-carrier-protein] synthase I: SEEH1578_21165; 3-oxoacyl-[acyl-carrier-protein] synthase II: SEEH1578_15220.
Step 2: Acetoacetyl-[acp] <=> (3R)-3-Hydroxybutanoyl-[acyl-carrier protein]. (3R)-3-Hydroxybutanoyl-[acyl-carrier protein] + NADP+ <=> Acetoacetyl-[acp] + NADPH + H+ (R04533, EC 1.1.1.100). Catalysed by 3-oxoacyl-[acyl-carrier protein] reductase: SEEH1578_01230, fabG (SEEH1578_15210).
Step 3: (3R)-3-Hydroxybutanoyl-[acyl-carrier protein] <=> But-2-enoyl-[acyl-carrier protein]. (3R)-3-Hydroxybutanoyl-[acyl-carrier protein] <=> But-2-enoyl-[acyl-carrier protein] + H2O (R04428, EC 4.2.1.59). Catalysed by 3-hydroxyacyl-[acyl-carrier protein] dehydratase / trans-2-decenoyl-[acyl-carrier protein] isomerase: SEEH1578_14575; 3-hydroxyacyl-[acyl-carrier-protein] dehydratase: fabZ (SEEH1578_10255).
Step 4: But-2-enoyl-[acyl-carrier protein] <=> Butyryl-[acp]. Butyryl-[acp] + NAD+ <=> But-2-enoyl-[acyl-carrier protein] + NADH + H+ (R04429, EC 1.3.1.9). Catalysed by enoyl-[acyl-carrier protein] reductase I: SEEH1578_17760. Alternatively: Butyryl-[acp] + NADP+ <=> But-2-enoyl-[acyl-carrier protein] + NADPH + H+ (R04430, EC 1.3.1.10). Catalysed by enoyl-[acyl-carrier protein] reductase I: SEEH1578_17760.
Step 5: Butyryl-[acp] + Malonyl-[acyl-carrier protein] => 3-Oxohexanoyl-[acp]. Butyryl-[acp] + Malonyl-[acyl-carrier protein] <=> 3-Oxohexanoyl-[acp] + CO2 + Acyl-carrier protein (R04952, EC 2.3.1.179, 2.3.1.41). Catalysed by 3-oxoacyl-[acyl-carrier-protein] synthase I: SEEH1578_21165; 3-oxoacyl-[acyl-carrier-protein] synthase II: SEEH1578_15220.
Step 6: 3-Oxohexanoyl-[acp] <=> (3R)-3-Hydroxyhexanoyl-[acyl-carrier protein]. (3R)-3-Hydroxyhexanoyl-[acyl-carrier protein] + NADP+ <=> 3-Oxohexanoyl-[acp] + NADPH + H+ (R04953, EC 1.1.1.100). Catalysed by 3-oxoacyl-[acyl-carrier protein] reductase: SEEH1578_01230, fabG.
Step 7: (3R)-3-Hydroxyhexanoyl-[acyl-carrier protein] <=> trans-Hex-2-enoyl-[acp]. (3R)-3-Hydroxyhexanoyl-[acyl-carrier protein] <=> trans-Hex-2-enoyl-[acp] + H2O (R04954, EC 4.2.1.59). Catalysed by 3-hydroxyacyl-[acyl-carrier protein] dehydratase / trans-2-decenoyl-[acyl-carrier protein] isomerase: SEEH1578_14575; 3-hydroxyacyl-[acyl-carrier-protein] dehydratase: fabZ.
Step 8: trans-Hex-2-enoyl-[acp] <=> Hexanoyl-[acp]. Hexanoyl-[acp] + NAD+ <=> trans-Hex-2-enoyl-[acp] + NADH + H+ (R04955, EC 1.3.1.9). Catalysed by enoyl-[acyl-carrier protein] reductase I: SEEH1578_17760. Alternatively: Hexanoyl-[acp] + NADP+ <=> trans-Hex-2-enoyl-[acp] + NADPH + H+ (R04956, EC 1.3.1.10). Catalysed by enoyl-[acyl-carrier protein] reductase I: SEEH1578_17760.
Step 9: Hexanoyl-[acp] + Malonyl-[acyl-carrier protein] => 3-Oxooctanoyl-[acp]. Hexanoyl-[acp] + Malonyl-[acyl-carrier protein] <=> 3-Oxooctanoyl-[acp] + CO2 + Acyl-carrier protein (R04957, EC 2.3.1.179, 2.3.1.41). Catalysed by 3-oxoacyl-[acyl-carrier-protein] synthase I: SEEH1578_21165; 3-oxoacyl-[acyl-carrier-protein] synthase II: SEEH1578_15220.
Step 10: 3-Oxooctanoyl-[acp] <=> (3R)-3-Hydroxyoctanoyl-[acyl-carrier protein]. (3R)-3-Hydroxyoctanoyl-[acyl-carrier protein] + NADP+ <=> 3-Oxooctanoyl-[acp] + NADPH + H+ (R04536, EC 1.1.1.100). Catalysed by 3-oxoacyl-[acyl-carrier protein] reductase: SEEH1578_01230, fabG.
Step 11: (3R)-3-Hydroxyoctanoyl-[acyl-carrier protein] <=> trans-Oct-2-enoyl-[acp]. (3R)-3-Hydroxyoctanoyl-[acyl-carrier protein] <=> trans-Oct-2-enoyl-[acp] + H2O (R04537, EC 4.2.1.59). Catalysed by 3-hydroxyacyl-[acyl-carrier protein] dehydratase / trans-2-decenoyl-[acyl-carrier protein] isomerase: SEEH1578_14575; 3-hydroxyacyl-[acyl-carrier-protein] dehydratase: fabZ.
Step 12: trans-Oct-2-enoyl-[acp] <=> Octanoyl-[acp]. Octanoyl-[acp] + NAD+ <=> trans-Oct-2-enoyl-[acp] + NADH + H+ (R04958, EC 1.3.1.9). Catalysed by enoyl-[acyl-carrier protein] reductase I: SEEH1578_17760. Alternatively: Octanoyl-[acp] + NADP+ <=> trans-Oct-2-enoyl-[acp] + NADPH + H+ (R04959, EC 1.3.1.10). Catalysed by enoyl-[acyl-carrier protein] reductase I: SEEH1578_17760.
Step 13: Octanoyl-[acp] + Malonyl-[acyl-carrier protein] => 3-Oxodecanoyl-[acp]. Octanoyl-[acp] + Malonyl-[acyl-carrier protein] <=> 3-Oxodecanoyl-[acp] + CO2 + Acyl-carrier protein (R04960, EC 2.3.1.179, 2.3.1.41). Catalysed by 3-oxoacyl-[acyl-carrier-protein] synthase I: SEEH1578_21165; 3-oxoacyl-[acyl-carrier-protein] synthase II: SEEH1578_15220.
Step 14: 3-Oxodecanoyl-[acp] <=> (3R)-3-Hydroxydecanoyl-[acyl-carrier protein]. (3R)-3-Hydroxydecanoyl-[acyl-carrier protein] + NADP+ <=> 3-Oxodecanoyl-[acp] + NADPH (R04534, EC 1.1.1.100). Catalysed by 3-oxoacyl-[acyl-carrier protein] reductase: SEEH1578_01230, fabG.
Step 15: (3R)-3-Hydroxydecanoyl-[acyl-carrier protein] <=> trans-Dec-2-enoyl-[acp]. (3R)-3-Hydroxydecanoyl-[acyl-carrier protein] <=> trans-Dec-2-enoyl-[acp] + H2O (R04535, EC 4.2.1.59). Catalysed by 3-hydroxyacyl-[acyl-carrier protein] dehydratase / trans-2-decenoyl-[acyl-carrier protein] isomerase: SEEH1578_14575; 3-hydroxyacyl-[acyl-carrier-protein] dehydratase: fabZ.
Step 16: trans-Dec-2-enoyl-[acp] <=> Decanoyl-[acp]. Decanoyl-[acp] + NAD+ <=> trans-Dec-2-enoyl-[acp] + NADH + H+ (R04961, EC 1.3.1.9). Catalysed by enoyl-[acyl-carrier protein] reductase I: SEEH1578_17760. Alternatively: Decanoyl-[acp] + NADP+ <=> trans-Dec-2-enoyl-[acp] + NADPH + H+ (R04962, EC 1.3.1.10). Catalysed by enoyl-[acyl-carrier protein] reductase I: SEEH1578_17760.
Step 17: Decanoyl-[acp] + Malonyl-[acyl-carrier protein] => 3-Oxododecanoyl-[acp]. Decanoyl-[acp] + Malonyl-[acyl-carrier protein] <=> 3-Oxododecanoyl-[acp] + CO2 + Acyl-carrier protein (R04963, EC 2.3.1.179, 2.3.1.41). Catalysed by 3-oxoacyl-[acyl-carrier-protein] synthase I: SEEH1578_21165; 3-oxoacyl-[acyl-carrier-protein] synthase II: SEEH1578_15220.
Step 18: 3-Oxododecanoyl-[acp] <=> (3R)-3-Hydroxydodecanoyl-[acyl-carrier protein]. (3R)-3-Hydroxydodecanoyl-[acyl-carrier protein] + NADP+ <=> 3-Oxododecanoyl-[acp] + NADPH + H+ (R04964, EC 1.1.1.100). Catalysed by 3-oxoacyl-[acyl-carrier protein] reductase: SEEH1578_01230, fabG.
Step 19: (3R)-3-Hydroxydodecanoyl-[acyl-carrier protein] <=> trans-Dodec-2-enoyl-[acp]. (3R)-3-Hydroxydodecanoyl-[acyl-carrier protein] <=> trans-Dodec-2-enoyl-[acp] + H2O (R04965, EC 4.2.1.59). Catalysed by 3-hydroxyacyl-[acyl-carrier protein] dehydratase / trans-2-decenoyl-[acyl-carrier protein] isomerase: SEEH1578_14575; 3-hydroxyacyl-[acyl-carrier-protein] dehydratase: fabZ.
Step 20: trans-Dodec-2-enoyl-[acp] <=> Dodecanoyl-[acyl-carrier protein]. Dodecanoyl-[acyl-carrier protein] + NAD+ <=> trans-Dodec-2-enoyl-[acp] + NADH + H+ (R04724, EC 1.3.1.9). Catalysed by enoyl-[acyl-carrier protein] reductase I: SEEH1578_17760. Alternatively: Dodecanoyl-[acyl-carrier protein] + NADP+ <=> trans-Dodec-2-enoyl-[acp] + NADPH + H+ (R04725, EC 1.3.1.10). Catalysed by enoyl-[acyl-carrier protein] reductase I: SEEH1578_17760.
Step 21: Dodecanoyl-[acyl-carrier protein] + Malonyl-[acyl-carrier protein] => 3-Oxotetradecanoyl-[acp]. Dodecanoyl-[acyl-carrier protein] + Malonyl-[acyl-carrier protein] <=> 3-Oxotetradecanoyl-[acp] + CO2 + Acyl-carrier protein (R04726, EC 2.3.1.179, 2.3.1.41). Catalysed by 3-oxoacyl-[acyl-carrier-protein] synthase I: SEEH1578_21165; 3-oxoacyl-[acyl-carrier-protein] synthase II: SEEH1578_15220.
Step 22: 3-Oxotetradecanoyl-[acp] <=> (3R)-3-Hydroxytetradecanoyl-[acyl-carrier protein]. (3R)-3-Hydroxytetradecanoyl-[acyl-carrier protein] + NADP+ <=> 3-Oxotetradecanoyl-[acp] + NADPH + H+ (R04566, EC 1.1.1.100). Catalysed by 3-oxoacyl-[acyl-carrier protein] reductase: SEEH1578_01230, fabG.
Step 23: (3R)-3-Hydroxytetradecanoyl-[acyl-carrier protein] <=> trans-Tetradec-2-enoyl-[acp]. (3R)-3-Hydroxytetradecanoyl-[acyl-carrier protein] <=> trans-Tetradec-2-enoyl-[acp] + H2O (R04568, EC 4.2.1.59). Catalysed by 3-hydroxyacyl-[acyl-carrier protein] dehydratase / trans-2-decenoyl-[acyl-carrier protein] isomerase: SEEH1578_14575; 3-hydroxyacyl-[acyl-carrier-protein] dehydratase: fabZ.
Step 24: trans-Tetradec-2-enoyl-[acp] <=> Tetradecanoyl-[acp]. Tetradecanoyl-[acp] + NAD+ <=> trans-Tetradec-2-enoyl-[acp] + NADH + H+ (R04966, EC 1.3.1.9). Catalysed by enoyl-[acyl-carrier protein] reductase I: SEEH1578_17760. Alternatively: Tetradecanoyl-[acp] + NADP+ <=> trans-Tetradec-2-enoyl-[acp] + NADPH + H+ (R04967, EC 1.3.1.10). Catalysed by enoyl-[acyl-carrier protein] reductase I: SEEH1578_17760.
Step 25: Tetradecanoyl-[acp] + Malonyl-[acyl-carrier protein] => 3-Oxohexadecanoyl-[acp]. Tetradecanoyl-[acp] + Malonyl-[acyl-carrier protein] <=> 3-Oxohexadecanoyl-[acp] + CO2 + Acyl-carrier protein (R04968, EC 2.3.1.179, 2.3.1.41). Catalysed by 3-oxoacyl-[acyl-carrier-protein] synthase I: SEEH1578_21165; 3-oxoacyl-[acyl-carrier-protein] synthase II: SEEH1578_15220.
Step 26: 3-Oxohexadecanoyl-[acp] <=> (3R)-3-Hydroxypalmitoyl-[acyl-carrier protein]. (3R)-3-Hydroxypalmitoyl-[acyl-carrier protein] + NADP+ <=> 3-Oxohexadecanoyl-[acp] + NADPH + H+ (R04543, EC 1.1.1.100). Catalysed by 3-oxoacyl-[acyl-carrier protein] reductase: SEEH1578_01230, fabG.
Step 27: (3R)-3-Hydroxypalmitoyl-[acyl-carrier protein] <=> trans-Hexadec-2-enoyl-[acp]. (3R)-3-Hydroxypalmitoyl-[acyl-carrier protein] <=> trans-Hexadec-2-enoyl-[acp] + H2O (R04544, EC 4.2.1.59). Catalysed by 3-hydroxyacyl-[acyl-carrier protein] dehydratase / trans-2-decenoyl-[acyl-carrier protein] isomerase: SEEH1578_14575; 3-hydroxyacyl-[acyl-carrier-protein] dehydratase: fabZ.
Step 28: trans-Hexadec-2-enoyl-[acp] <=> Hexadecanoyl-[acp]. Hexadecanoyl-[acp] + NAD+ <=> trans-Hexadec-2-enoyl-[acp] + NADH + H+ (R04969, EC 1.3.1.9). Catalysed by enoyl-[acyl-carrier protein] reductase I: SEEH1578_17760. Alternatively: Hexadecanoyl-[acp] + NADP+ <=> trans-Hexadec-2-enoyl-[acp] + NADPH + H+ (R04970, EC 1.3.1.10). Catalysed by enoyl-[acyl-carrier protein] reductase I: SEEH1578_17760.

Fatty acid biosynthesis, initiation (module M00082, complete in this genome):
Step 1: Acetyl-CoA <=> Malonyl-CoA. ATP + Acetyl-CoA + HCO3- <=> ADP + Orthophosphate + Malonyl-CoA (R00742, EC 6.4.1.2). Catalysed by acetyl-CoA carboxylase, biotin carboxylase subunit: SEEH1578_03000; acetyl-CoA carboxylase carboxyl transferase subunit alpha: SEEH1578_10280; acetyl-CoA carboxylase carboxyl transferase subunit beta: SEEH1578_21105; acetyl-CoA carboxylase biotin carboxyl carrier protein: SEEH1578_02995.
Step 2: Malonyl-CoA => Malonyl-[acyl-carrier protein]. Malonyl-CoA + Acyl-carrier protein <=> CoA + Malonyl-[acyl-carrier protein] (R01626, EC 2.3.1.39). Catalysed by [acyl-carrier-protein] S-malonyltransferase: SEEH1578_15205.
Step 3: From the substrate of step 1: Acetyl-CoA => Acetyl-[acyl-carrier protein]. Reaction R01624. No gene is listed for this step.
Step 4: Acetyl-[acyl-carrier protein] + Malonyl-[acyl-carrier protein] => Acetoacetyl-[acp]. Reaction R04355 (SEEH1578_21165, SEEH1578_15220), as in step 1 of module M00083.
  Alternative to steps 3-4: Acetyl-CoA + Malonyl-[acyl-carrier protein] => Acetoacetyl-[acp]. Acetyl-CoA + Malonyl-[acyl-carrier protein] <=> Acetoacetyl-[acp] + CoA + CO2 (R10707, EC 2.3.1.180). Catalysed by 3-oxoacyl-[acyl-carrier-protein] synthase III: SEEH1578_15200.

Further reactions:
  Hexadecanoic acid => Palmitoyl-CoA. ATP + Hexadecanoic acid + CoA <=> AMP + Palmitoyl-CoA + Diphosphate (R01280, EC 6.2.1.3). Catalysed by long-chain-fatty-acid---CoA ligase: SEEH1578_18350.
  Acyl-[acyl-carrier protein] + Malonyl-[acyl-carrier protein] => 3-Oxoacyl-[acyl-carrier protein]. Acyl-[acyl-carrier protein] + Malonyl-[acyl-carrier protein] <=> 3-Oxoacyl-[acyl-carrier protein] + CO2 + Acyl-carrier protein (R02768, EC 2.3.1.179, 2.3.1.41). Catalysed by 3-oxoacyl-[acyl-carrier-protein] synthase I: SEEH1578_21165; 3-oxoacyl-[acyl-carrier-protein] synthase II: SEEH1578_15220.
  3-Oxoacyl-[acyl-carrier protein] <=> (3R)-3-Hydroxyacyl-[acyl-carrier protein]. (3R)-3-Hydroxyacyl-[acyl-carrier protein] + NADP+ <=> 3-Oxoacyl-[acyl-carrier protein] + NADPH + H+ (R02767, EC 1.1.1.100). Catalysed by 3-oxoacyl-[acyl-carrier protein] reductase: SEEH1578_01230, fabG.
  (3R)-3-Hydroxyacyl-[acyl-carrier protein] <=> trans-2,3-Dehydroacyl-[acyl-carrier protein]. (3R)-3-Hydroxyacyl-[acyl-carrier protein] <=> trans-2,3-Dehydroacyl-[acyl-carrier protein] + H2O (R10208, EC 4.2.1.59). Catalysed by 3-hydroxyacyl-[acyl-carrier protein] dehydratase / trans-2-decenoyl-[acyl-carrier protein] isomerase: SEEH1578_14575; 3-hydroxyacyl-[acyl-carrier-protein] dehydratase: fabZ.
  trans-2,3-Dehydroacyl-[acyl-carrier protein] <=> Acyl-[acyl-carrier protein]. Acyl-[acyl-carrier protein] + NAD+ <=> trans-2,3-Dehydroacyl-[acyl-carrier protein] + NADH + H+ (R01403, EC 1.3.1.9). Catalysed by enoyl-[acyl-carrier protein] reductase I: SEEH1578_17760.
  trans-2,3-Dehydroacyl-[acyl-carrier protein] <=> Acyl-[acyl-carrier protein]. Acyl-[acyl-carrier protein] + NADP+ <=> trans-2,3-Dehydroacyl-[acyl-carrier protein] + NADPH + H+ (R01404, EC 1.3.1.10). Catalysed by enoyl-[acyl-carrier protein] reductase I: SEEH1578_17760.
  Hexadecanoyl-[acp] + Malonyl-[acyl-carrier protein] => 3-Oxostearoyl-[acp]. Hexadecanoyl-[acp] + Malonyl-[acyl-carrier protein] <=> 3-Oxostearoyl-[acp] + Acyl-carrier protein + CO2 (R07762, EC 2.3.1.179, 2.3.1.41). Catalysed by 3-oxoacyl-[acyl-carrier-protein] synthase I: SEEH1578_21165; 3-oxoacyl-[acyl-carrier-protein] synthase II: SEEH1578_15220.
  3-Oxostearoyl-[acp] <=> (3R)-3-Hydroxyoctadecanoyl-[acyl-carrier protein]. 3-Oxostearoyl-[acp] + NADPH + H+ <=> (3R)-3-Hydroxyoctadecanoyl-[acyl-carrier protein] + NADP+ (R07763, EC 1.1.1.100). Catalysed by 3-oxoacyl-[acyl-carrier protein] reductase: SEEH1578_01230, fabG.
  (3R)-3-Hydroxyoctadecanoyl-[acyl-carrier protein] <=> (2E)-Octadecenoyl-[acp]. (3R)-3-Hydroxyoctadecanoyl-[acyl-carrier protein] <=> (2E)-Octadecenoyl-[acp] + H2O (R07764, EC 2.3.1.-, 4.2.1.-). Catalysed by 3-hydroxyacyl-[acyl-carrier-protein] dehydratase: fabZ.
  (2E)-Octadecenoyl-[acp] <=> Octadecanoyl-[acyl-carrier protein]. (2E)-Octadecenoyl-[acp] + NADH + H+ <=> Octadecanoyl-[acyl-carrier protein] + NAD+ (R07765, EC 1.3.1.9). Catalysed by enoyl-[acyl-carrier protein] reductase I: SEEH1578_17760.
  trans-Dec-2-enoyl-[acp] <=> cis-Dec-3-enoyl-[acp] (R07639, EC 5.3.3.14). Catalysed by 3-hydroxyacyl-[acyl-carrier protein] dehydratase / trans-2-decenoyl-[acyl-carrier protein] isomerase: SEEH1578_14575.
  Long-chain fatty acid => Long-chain acyl-CoA. ATP + Long-chain fatty acid + CoA <=> AMP + Diphosphate + Long-chain acyl-CoA (R00390, EC 6.2.1.3). Catalysed by long-chain-fatty-acid---CoA ligase: SEEH1578_18350.

Other genes on the map:
  SEEH1578_15215: hypothetical protein [K02078]
  SEEH1578_23215: acyl carrier protein IacP [K02078]

Modules complete in this genome:
  beta-Oxidation, acyl-CoA synthesis (M00086)
  Fatty acid biosynthesis, initiation (M00082)
  Fatty acid biosynthesis, elongation (M00083)
